Glycerophospholipid metabolism in Staphylococcus aureus subsp aureus C160 (part 1 of 2)
Subsystem of AGORA2 Staphylococcus aureus subsp aureus C160, a genome-scale metabolic model of Staphylococcus aureus subsp aureus C160, version 2.01. It holds 160 reactions and 22 genes.

1. 14-methyl-hexa-decanoyl-ACP[acyl-carrier-protein] transferase, EC 2.3.1.180
   14-methyl-hexa-decanoyl-ACP + Coenzyme A <=> acyl carrier protein + fa12coa,Anteiso-C17:0 CoA Anteisoheptadecanoyl-CoA  (cytosol)
   Genes: SFAG_RS13840

2. 2-methylbutanoyl-CoA[acyl-carrier-protein] transferase, EC 2.3.1.180
   2-methylbutanoyl-CoA(4-) + acyl carrier protein <=> 2-methylbutanoyl-ACP,2-methylbutyryl-ACP + Coenzyme A  (cytosol)
   Genes: SFAG_RS13840

3. 12-methyl-tetra-decanoyl-ACP[acyl-carrier-protein] transferase, EC 2.3.1.180
   12-methyl-tetra-decanoyl-ACP + Coenzyme A <=> acyl carrier protein + fa4coa,Anteiso-C15:0 CoA Anteisopentadecanoyl-CoA  (cytosol)
   Genes: SFAG_RS13840

4. 2-methylpropionyl-CoA[acyl-carrier-protein] transferase, EC 2.3.1.180
   acyl carrier protein + isobutyryl-CoA(4-) <=> 2-methylpropionyl-ACP,isobutyryl-ACP + Coenzyme A  (cytosol)
   Genes: SFAG_RS13840

5. 14-methyl-pentadecanoyl-ACP[acyl-carrier-protein] transferase, EC 2.3.1.180
   14-methyl-pentadecanoyl-ACP + Coenzyme A <=> acyl carrier protein + fa6coa,Iso-C16:0 CoA Isohexadecanoyl-CoA  (cytosol)
   Genes: SFAG_RS13840

6. 15-methyl-hexa-decanoyl-ACP[acyl-carrier-protein] transferase, EC 2.3.1.180
   15-methyl-hexa-decanoyl-ACP + Coenzyme A <=> acyl carrier protein + fa11coa, Iso-C17:0 CoA Isoheptadecanoyl-CoA  (cytosol)
   Genes: SFAG_RS13840

7. 13-methyl-tetra-decanoyl-ACP[acyl-carrier-protein] transferase, EC 2.3.1.180
   13-methyl-tetra-decanoyl-ACP + Coenzyme A <=> acyl carrier protein + fa3coa,Iso-C15:0 CoA Isopentadecanoyl-CoA  (cytosol)
   Genes: SFAG_RS13840

8. 12-methyl-tridecanoyl-ACP[acyl-carrier-protein] transferase, EC 2.3.1.180
   12-methyl-tridecanoyl-ACP + Coenzyme A <=> acyl carrier protein + fa1coa,Iso-C14:0 CoA Isotetradecanoyl-CoA  (cytosol)
   Genes: SFAG_RS13840

9. 3-methylbutanoyl-CoA[acyl-carrier-protein] transferase, EC 2.3.1.180
   acyl carrier protein + Isovaleryl-CoA <=> 3-methylbutanoyl-ACP,isovaleryl-ACP + Coenzyme A  (cytosol)
   Genes: SFAG_RS13840

10. hexadecanoyl-ACP[acyl-carrier-protein] transferase, EC 2.3.1.180
   Coenzyme A + Palmitoyl-ACP (n-C16:0ACP) <=> acyl carrier protein + Palmitoyl-CoA (n-C16:0CoA)  (cytosol)
   Genes: SFAG_RS13840

11. stearyl-ACP[acyl-carrier-protein] transferase, EC 2.3.1.180
   Coenzyme A + Octadecanoyl-ACP (n-C18:0ACP) <=> acyl carrier protein + Stearoyl-CoA (n-C18:0CoA)  (cytosol)
   Genes: SFAG_RS13840

12. tetradecanoyl-ACP[acyl-carrier-protein] transferase, EC 2.3.1.180
   Coenzyme A + Myristoyl-ACP (n-C14:0ACP) <=> acyl carrier protein + Tetradecanoyl-CoA (n-C14:0CoA)  (cytosol)
   Genes: SFAG_RS13840

13. myristoyl-1-acylglycerol-3-phosphate O-acyltransferase, EC 2.3.1.51
   1-tetradecanoyl-sn-glycerol 3-phosphate + Tetradecanoyl-CoA (n-C14:0CoA) => Coenzyme A + 1,2-ditetradecanoyl-sn-glycerol 3-phosphate  (cytosol)
   Genes: SFAG_RS16300

14. CDP-diacylglycerol synthetase (n-C14:0), EC 2.7.7.41
   CTP + proton + 1,2-ditetradecanoyl-sn-glycerol 3-phosphate => CDP-1,2-ditetradecanoylglycerol + Diphosphate  (cytosol)
   Genes: SFAG_RS14000

15. Phosphatidylglycerol synthase (n-C14:0), EC 2.7.8.5
   CDP-1,2-ditetradecanoylglycerol + Glycerol 3-phosphate => CMP + proton + Phosphatidylglycerophosphate (ditetradecanoyl, n-C14:0)  (cytosol)
   Genes: SFAG_RS14110

16. stearoyl-1-acylglycerol-3-phosphate O-acyltransferase, EC 2.3.1.51
   1-octadecanoyl-sn-glycerol 3-phosphate + Stearoyl-CoA (n-C18:0CoA) => Coenzyme A + 1,2-dioctadecanoyl-sn-glycerol 3-phosphate  (cytosol)
   Genes: SFAG_RS16300

17. CDP-diacylglycerol synthetase (n-C18:0), EC 2.7.7.41
   CTP + proton + 1,2-dioctadecanoyl-sn-glycerol 3-phosphate => CDP-1,2-dioctadecanoylglycerol + Diphosphate  (cytosol)
   Genes: SFAG_RS14000

18. Phosphatidylglycerol synthase (n-C18:0), EC 2.7.8.5
   CDP-1,2-dioctadecanoylglycerol + Glycerol 3-phosphate => CMP + proton + Phosphatidylglycerophosphate (dioctadecanoyl, n-C18:0)  (cytosol)
   Genes: SFAG_RS14110

19. phosphatidylglycerol phosphate phosphatase (n-C18:0), EC 3.1.3.27
   Water + Phosphatidylglycerophosphate (dioctadecanoyl, n-C18:0) => Phosphatidylglycerol (dioctadecanoyl, n-C18:0) + hydrogenphosphate  (cytosol)

20. stearoyl-cardiolipin synthase, EC 2.7.8.-
   2 Phosphatidylglycerol (dioctadecanoyl, n-C18:0) <=> cardiolipin (tetraoctadecanoyl, n-C18:0) + Glycerol  (cytosol)
   Genes: SFAG_RS14375 or SFAG_RS18545

21. myristoyl-cardiolipin synthase, EC 2.7.8.-
   2 Phosphatidylglycerol (ditetradecanoyl, n-C14:0) <=> cardiolipin (tetratetradecanoyl, n-C14:0) + Glycerol  (cytosol)
   Genes: SFAG_RS18545 or SFAG_RS14375

22. palmitoyl-cardiolipin synthase, EC 2.7.8.-
   2 Phosphatidylglycerol (dihexadecanoyl, n-C16:0) <=> cardiolipin (tetrahexadecanoyl, n-C16:0) + Glycerol  (cytosol)
   Genes: SFAG_RS18545 or SFAG_RS14375

23. anteisopentadecanoyl-cardiolipin synthase, EC 2.7.8.-
   2 Phosphatidylglycerol (12-methyl-tetradecanoyl, anteiso-C15) <=> cardiolipin (12-methyl-tetradecanoyl, anteiso-C15) + Glycerol  (cytosol)
   Genes: SFAG_RS14375 or SFAG_RS18545

24. anteisoheptadecanoyl-cardiolipin synthase, EC 2.7.8.-
   2 Phosphatidylglycerol (14-methyl-hexadecanoyl, anteiso-C17) <=> cardiolipin (14-methyl-hexadecanoyl, anteiso-C17) + Glycerol  (cytosol)
   Genes: SFAG_RS14375 or SFAG_RS18545

25. isotetradecanoyl-cardiolipin synthase, EC 2.7.8.-
   2 Phosphatidylglycerol (12-methyltridecanoyl, iso-C14) <=> cardiolipin (12-methyl-tridecanoyl, iso-C14) + Glycerol  (cytosol)
   Genes: SFAG_RS18545 or SFAG_RS14375

26. isopentadecanoyl-cardiolipin synthase, EC 2.7.8.-
   2 Phosphatidylglycerol (13-methyltetradecanoyl, iso-C15) <=> cardiolipin (13-methyl-tetradecanoyl, iso-C15) + Glycerol  (cytosol)
   Genes: SFAG_RS18545 or SFAG_RS14375

27. isohexadecanoyl-cardiolipin synthase, EC 2.7.8.-
   2 Phosphatidylglycerol (14-methylpentadecanoyl, iso-C16) <=> cardiolipin (14-methyl-pentadecanoyl, iso-C16) + Glycerol  (cytosol)
   Genes: SFAG_RS14375 or SFAG_RS18545

28. isoheptadecanoyl-cardiolipin synthase, EC 2.7.8.-
   2 Phosphatidylglycerol (15-methyl-hexadecanoyl, iso-C17) <=> cardiolipin (15-methyl-hexadecanoyl, iso-C17) + Glycerol  (cytosol)
   Genes: SFAG_RS18545 or SFAG_RS14375

29. Glycerol Kinase, EC 2.7.1.30
   ATP + Glycerol => ADP + Glycerol 3-phosphate + proton  (cytosol)
   Genes: SFAG_RS14190

30. glycerol-3-phosphate acyltransferase (C12:0), EC 2.3.1.15
   Dodecanoyl-ACP (n-C12:0ACP) + Glycerol 3-phosphate => 1-acyl-sn-glycerol 3-phosphate(2-) + acyl carrier protein  (cytosol)
   Genes: SFAG_RS13835 and SFAG_RS14540

31. 1-tetradecanoyl-sn-glycerol 3-phosphate O-acyltransferase (n-C12:0), EC 2.3.1.51
   1-acyl-sn-glycerol 3-phosphate(2-) + Dodecanoyl-ACP (n-C12:0ACP) => acyl carrier protein + 1,2-didodecanoyl-sn-glycerol 3-phosphate  (cytosol)
   Genes: SFAG_RS16300

32. CDP-diacylglycerol synthetase (n-C12:0), EC 2.7.7.41
   CTP + proton + 1,2-didodecanoyl-sn-glycerol 3-phosphate => CDP-1,2-didodecanoylglycerol + Diphosphate  (cytosol)
   Genes: SFAG_RS14000

33. Phosphatidylglycerol synthase (n-C12:0), EC 2.7.8.5
   CDP-1,2-didodecanoylglycerol + Glycerol 3-phosphate => CMP + proton + Phosphatidylglycerophosphate (didodecanoyl, n-C12:0)  (cytosol)
   Genes: SFAG_RS14110

34. Lysophospholipase L1 (2-acylglycerophosphotidate, n-C12:0), EC 3.1.1.5
   1-acyl-sn-glycerol 3-phosphate(2-) + Water => laurate + Glycerol 3-phosphate + proton  (cytosol)
   Genes: SFAG_RS14200 or SFAG_RS16505

35. glycerol-3-phosphate acyltransferase (C14:0), EC 2.3.1.15
   Glycerol 3-phosphate + Myristoyl-ACP (n-C14:0ACP) => 1-tetradecanoyl-sn-glycerol 3-phosphate + acyl carrier protein  (cytosol)
   Genes: SFAG_RS13835 and SFAG_RS14540

36. 1-tetradecanoyl-sn-glycerol 3-phosphate O-acyltransferase (n-C14:0), EC 2.3.1.51
   1-tetradecanoyl-sn-glycerol 3-phosphate + Myristoyl-ACP (n-C14:0ACP) => acyl carrier protein + 1,2-ditetradecanoyl-sn-glycerol 3-phosphate  (cytosol)
   Genes: SFAG_RS16300

37. Lysophospholipase L1 (2-acylglycerophosphotidate, n-C14:0), EC 3.1.1.5
   1-tetradecanoyl-sn-glycerol 3-phosphate + Water => Glycerol 3-phosphate + proton + tetradecanoate (n-C14:0)  (cytosol)
   Genes: SFAG_RS16505 or SFAG_RS14200

38. glycerol-3-phosphate acyltransferase (C14:1), EC 2.3.1.15
   Glycerol 3-phosphate + cis-tetradec-7-enoyl-[acyl-carrier protein] (n-C14:1) => 1-tetradec-7-enoyl-sn-glycerol 3-phosphate + acyl carrier protein  (cytosol)
   Genes: SFAG_RS14540 and SFAG_RS13835

39. 1-tetradec-7-enoyl-sn-glycerol 3-phosphate O-acyltransferase (n-C14:1), EC 2.3.1.51
   1-tetradec-7-enoyl-sn-glycerol 3-phosphate + cis-tetradec-7-enoyl-[acyl-carrier protein] (n-C14:1) => acyl carrier protein + 1,2-ditetradec-7-enoyl-sn-glycerol 3-phosphate  (cytosol)
   Genes: SFAG_RS16300

40. CDP-diacylglycerol synthetase (n-C14:1), EC 2.7.7.41
   CTP + proton + 1,2-ditetradec-7-enoyl-sn-glycerol 3-phosphate => CDP-1,2-ditetradec-7-enoylglycerol + Diphosphate  (cytosol)
   Genes: SFAG_RS14000

41. Phosphatidylglycerol synthase (n-C14:1), EC 2.7.8.5
   CDP-1,2-ditetradec-7-enoylglycerol + Glycerol 3-phosphate => CMP + proton + Phosphatidylglycerophosphate (ditetradec-7-enoyl, n-C14:1)  (cytosol)
   Genes: SFAG_RS14110

42. Lysophospholipase L1 (2-acylglycerophosphotidate, n-C14:1), EC 3.1.1.5
   1-tetradec-7-enoyl-sn-glycerol 3-phosphate + Water => Glycerol 3-phosphate + proton + tetradecenoate (n-C14:1)  (cytosol)
   Genes: SFAG_RS14200 or SFAG_RS16505

43. glycerol-3-phosphate acyltransferase (C16:0), EC 2.3.1.15
   Glycerol 3-phosphate + Palmitoyl-ACP (n-C16:0ACP) => 1-hexadecanoyl-sn-glycerol 3-phosphate + acyl carrier protein  (cytosol)
   Genes: SFAG_RS13835 and SFAG_RS14540

44. palmitoyl-1-acylglycerol-3-phosphate O-acyltransferase, EC 2.3.1.51
   1-hexadecanoyl-sn-glycerol 3-phosphate + Palmitoyl-CoA (n-C16:0CoA) => Coenzyme A + 1,2-dihexadecanoyl-sn-glycerol 3-phosphate  (cytosol)
   Genes: SFAG_RS16300

45. CDP-diacylglycerol synthetase (n-C16:0), EC 2.7.7.41
   CTP + proton + 1,2-dihexadecanoyl-sn-glycerol 3-phosphate => CDP-1,2-dihexadecanoylglycerol + Diphosphate  (cytosol)
   Genes: SFAG_RS14000

46. Phosphatidylglycerol synthase (n-C16:0), EC 2.7.8.5
   CDP-1,2-dihexadecanoylglycerol + Glycerol 3-phosphate => CMP + proton + Phosphatidylglycerophosphate (dihexadecanoyl, n-C16:0)  (cytosol)
   Genes: SFAG_RS14110

47. 1-hexadecanoyl-sn-glycerol 3-phosphate O-acyltransferase (n-C16:0), EC 2.3.1.51
   1-hexadecanoyl-sn-glycerol 3-phosphate + Palmitoyl-ACP (n-C16:0ACP) => acyl carrier protein + 1,2-dihexadecanoyl-sn-glycerol 3-phosphate  (cytosol)
   Genes: SFAG_RS16300

48. Lysophospholipase L1 (2-acylglycerophosphotidate, n-C16:0), EC 3.1.1.5
   1-hexadecanoyl-sn-glycerol 3-phosphate + Water => Glycerol 3-phosphate + proton + Hexadecanoate (n-C16:0)  (cytosol)
   Genes: SFAG_RS16505 or SFAG_RS14200

49. glycerol-3-phosphate acyltransferase (C16:1), EC 2.3.1.15
   Glycerol 3-phosphate + cis-hexadec-9-enoyl-[acyl-carrier protein] (n-C16:1) => 1-hexadec-9-enoyl-sn-glycerol 3-phosphate + acyl carrier protein  (cytosol)
   Genes: SFAG_RS14540 and SFAG_RS13835

50. 1-hexadec-7-enoyl-sn-glycerol 3-phosphate O-acyltransferase (n-C16:1), EC 2.3.1.51
   1-hexadec-9-enoyl-sn-glycerol 3-phosphate + cis-hexadec-9-enoyl-[acyl-carrier protein] (n-C16:1) => acyl carrier protein + 1,2-dihexadec-9-enoyl-sn-glycerol 3-phosphate  (cytosol)
   Genes: SFAG_RS16300

51. CDP-diacylglycerol synthetase (n-C16:1), EC 2.7.7.41
   CTP + proton + 1,2-dihexadec-9-enoyl-sn-glycerol 3-phosphate => CDP-1,2-dihexadec-9-enoylglycerol + Diphosphate  (cytosol)
   Genes: SFAG_RS14000

52. Phosphatidylglycerol synthase (n-C16:1), EC 2.7.8.5
   CDP-1,2-dihexadec-9-enoylglycerol + Glycerol 3-phosphate => CMP + proton + Phosphatidylglycerophosphate (dihexadec-9-enoyl, n-C16:1)  (cytosol)
   Genes: SFAG_RS14110

53. Lysophospholipase L1 (2-acylglycerophosphotidate, n-C16:1), EC 3.1.1.5
   1-hexadec-9-enoyl-sn-glycerol 3-phosphate + Water => Glycerol 3-phosphate + proton + Hexadecenoate (n-C16:1)  (cytosol)
   Genes: SFAG_RS16505 or SFAG_RS14200

54. glycerol-3-phosphate acyltransferase (C18:0), EC 2.3.1.15
   Glycerol 3-phosphate + Octadecanoyl-ACP (n-C18:0ACP) => 1-octadecanoyl-sn-glycerol 3-phosphate + acyl carrier protein  (cytosol)
   Genes: SFAG_RS14540 and SFAG_RS13835

55. 1-octadecanoyl-sn-glycerol 3-phosphate O-acyltransferase (n-C18:0), EC 2.3.1.51
   1-octadecanoyl-sn-glycerol 3-phosphate + Octadecanoyl-ACP (n-C18:0ACP) => acyl carrier protein + 1,2-dioctadecanoyl-sn-glycerol 3-phosphate  (cytosol)
   Genes: SFAG_RS16300

56. Phosphatidate phosphatase (n-C18:0), EC 3.1.3.4
   Water + 1,2-dioctadecanoyl-sn-glycerol 3-phosphate => 1,2-Diacyl-sn-glycerol (dioctadecanoyl, n-C18:0) + hydrogenphosphate  (cytosol)

57. diacylglycerol kinase (n-C18:0), EC 2.7.1.107
   1,2-Diacyl-sn-glycerol (dioctadecanoyl, n-C18:0) + ATP => ADP + proton + 1,2-dioctadecanoyl-sn-glycerol 3-phosphate  (cytosol)
   Genes: SFAG_RS15595

58. Lysophospholipase L1 (2-acylglycerophosphotidate, n-C18:0), EC 3.1.1.5
   1-octadecanoyl-sn-glycerol 3-phosphate + Water => Glycerol 3-phosphate + proton + octadecanoate (n-C18:0)  (cytosol)
   Genes: SFAG_RS16505 or SFAG_RS14200

59. glycerol-3-phosphate acyltransferase (C18:1), EC 2.3.1.15
   Glycerol 3-phosphate + cis-octadec-11-enoyl-[acyl-carrier protein] (n-C18:1) => 1-octadec-11-enoyl-sn-glycerol 3-phosphate + acyl carrier protein  (cytosol)
   Genes: SFAG_RS13835 and SFAG_RS14540

60. 1-octadec-7-enoyl-sn-glycerol 3-phosphate O-acyltransferase (n-C18:1), EC 2.3.1.51
   1-octadec-11-enoyl-sn-glycerol 3-phosphate + cis-octadec-11-enoyl-[acyl-carrier protein] (n-C18:1) => acyl carrier protein + 1,2-dioctadec-11-enoyl-sn-glycerol 3-phosphate  (cytosol)
   Genes: SFAG_RS16300

61. CDP-diacylglycerol synthetase (n-C18:1), EC 2.7.7.41
   CTP + proton + 1,2-dioctadec-11-enoyl-sn-glycerol 3-phosphate => CDP-1,2-dioctadec-11-enoylglycerol + Diphosphate  (cytosol)
   Genes: SFAG_RS14000

62. Phosphatidylglycerol synthase (n-C18:1), EC 2.7.8.5
   CDP-1,2-dioctadec-11-enoylglycerol + Glycerol 3-phosphate => CMP + proton + Phosphatidylglycerophosphate (dioctadec-11-enoyl, n-C18:1)  (cytosol)
   Genes: SFAG_RS14110

63. Lysophospholipase L1 (2-acylglycerophosphotidate, n-C18:1), EC 3.1.1.5
   1-octadec-11-enoyl-sn-glycerol 3-phosphate + Water => Glycerol 3-phosphate + proton + octadecenoate (n-C18:1)  (cytosol)
   Genes: SFAG_RS16505 or SFAG_RS14200

64. anteisopentadecanoyl-glycerol-3-phosphate O-acyltransferase, EC 2.3.1.15
   fa4coa,Anteiso-C15:0 CoA Anteisopentadecanoyl-CoA + Glycerol 3-phosphate + proton => 1-anteisopentadecanoyl-sn-glycerol 3-phosphate (12-methyl-tetradecanoyl, anteiso-C15) + Coenzyme A  (cytosol)
   Genes: SFAG_RS14540 and SFAG_RS13835

65. anteisopentadecanoyl-1-acylglycerol-3-phosphate O-acyltransferase, EC 2.3.1.51
   1-anteisopentadecanoyl-sn-glycerol 3-phosphate (12-methyl-tetradecanoyl, anteiso-C15) + fa4coa,Anteiso-C15:0 CoA Anteisopentadecanoyl-CoA => Coenzyme A + proton + 1,2-dianteisopentadecanoyl-sn-glycerol 3-phosphate (12-methyl-tetradecanoyl, anteiso-C15)  (cytosol)
   Genes: SFAG_RS16300

66. anteisopentadecanoyl-phosphatidate cytidylyltransferase, EC 2.7.7.41
   CTP + proton + 1,2-dianteisopentadecanoyl-sn-glycerol 3-phosphate (12-methyl-tetradecanoyl, anteiso-C15) => CDP-1,2-dianteisopentadecanoylglycerol (12-methyl-tetradecanoyl, anteiso-C15) + Diphosphate  (cytosol)
   Genes: SFAG_RS14000

67. anteisopentadecanoyl-CDPdiacylglycerolsn-glycerol-3-phosphate 3-phosphatidyltransferase, EC 2.7.8.5
   CDP-1,2-dianteisopentadecanoylglycerol (12-methyl-tetradecanoyl, anteiso-C15) + Glycerol 3-phosphate => CMP + proton + Phosphatidylglycerophosphate (12-methyl-tetradecanoyl, anteiso-C15)  (cytosol)
   Genes: SFAG_RS14110

68. anteisoheptadecanoyl-glycerol-3-phosphate O-acyltransferase, EC 2.3.1.15
   fa12coa,Anteiso-C17:0 CoA Anteisoheptadecanoyl-CoA + Glycerol 3-phosphate => 1-anteisoheptadecanoyl-sn-glycerol 3-phosphate (14-methyl-hexadecanoyl, anteiso-C17) + Coenzyme A  (cytosol)
   Genes: SFAG_RS13835 and SFAG_RS14540

69. anteisoheptadecanoyl-1-acylglycerol-3-phosphate O-acyltransferase, EC 2.3.1.51
   1-anteisoheptadecanoyl-sn-glycerol 3-phosphate (14-methyl-hexadecanoyl, anteiso-C17) + fa12coa,Anteiso-C17:0 CoA Anteisoheptadecanoyl-CoA => Coenzyme A + 1,2-dianteisoheptadecanoyl-sn-glycerol 3-phosphate (14-methyl-hexadecanoyl, anteiso-C17)  (cytosol)
   Genes: SFAG_RS16300

70. anteisoheptadecanoyl-phosphatidate cytidylyltransferase, EC 2.7.7.41
   CTP + proton + 1,2-dianteisoheptadecanoyl-sn-glycerol 3-phosphate (14-methyl-hexadecanoyl, anteiso-C17) => CDP-1,2-dianteisoheptadecanoylglycerol (14-methyl-hexadecanoyl, anteiso-C17) + Diphosphate  (cytosol)
   Genes: SFAG_RS14000

71. anteisoheptadecanoyl-CDPdiacylglycerolsn-glycerol-3-phosphate 3-phosphatidyltransferase, EC 2.7.8.5
   CDP-1,2-dianteisoheptadecanoylglycerol (14-methyl-hexadecanoyl, anteiso-C17) + Glycerol 3-phosphate => CMP + proton + Phosphatidylglycerophosphate (14-methyl-hexadecanoyl, anteiso-C17)  (cytosol)
   Genes: SFAG_RS14110

72. anteisoheptadecanoyl-Phosphatidylglycerophosphate phosphohydrolase, EC 3.1.3.27
   Water + Phosphatidylglycerophosphate (14-methyl-hexadecanoyl, anteiso-C17) => Phosphatidylglycerol (14-methyl-hexadecanoyl, anteiso-C17) + hydrogenphosphate  (cytosol)

73. anteisoheptadecanoyl-CDPdiacylglycerol-serine O-phosphatidyltransferase, EC 2.7.8.8
   CDP-1,2-dianteisoheptadecanoylglycerol (14-methyl-hexadecanoyl, anteiso-C17) + L-serine => CMP + proton + Phosphatidylserine (14-methyl-hexadecanoyl, anteiso-C17)  (cytosol)

74. anteisoheptadecanoyl-phosphatidylserine decarboxylase, EC 4.1.1.65
   proton + Phosphatidylserine (14-methyl-hexadecanoyl, anteiso-C17) => Carbon dioxide + Phosphatidylethanolamine (14-methyl-hexadecanoyl, anteiso-C17)  (cytosol)

75. anteisoheptadecanoyl-phosphatidic acid phosphatase, EC 3.1.3.4
   Water + 1,2-dianteisoheptadecanoyl-sn-glycerol 3-phosphate (14-methyl-hexadecanoyl, anteiso-C17) => 1,2-Dianteisoheptadecanoyl-sn-glycerol + hydrogenphosphate  (cytosol)

76. anteisoheptadecanoyl-UDP-glucosyltransferase (monoglucosyl)
   1,2-Dianteisoheptadecanoyl-sn-glycerol + UDPglucose <=> proton + Monoglucosyl-1,2 dianteisoheptadecanoylglycerol + UDP  (cytosol)
   Genes: SFAG_RS12790

77. anteisoheptadecanoyl-UDP-glucosyltransferase (diglucosyl)
   Monoglucosyl-1,2 dianteisoheptadecanoylglycerol + UDPglucose <=> Diglucosyl-1,2 dianteisoheptadecanoylglycerol + proton + UDP  (cytosol)
   Genes: SFAG_RS12790

78. anteisoheptadecanoyl-Diacylglycerol kinase, EC 2.7.1.107
   1,2-Dianteisoheptadecanoyl-sn-glycerol + ATP => ADP + proton + 1,2-dianteisoheptadecanoyl-sn-glycerol 3-phosphate (14-methyl-hexadecanoyl, anteiso-C17)  (cytosol)
   Genes: SFAG_RS15595

79. isotetradecanoyl-glycerol-3-phosphate O-acyltransferase, EC 2.3.1.15
   Glycerol 3-phosphate + proton + fa1coa,Iso-C14:0 CoA Isotetradecanoyl-CoA => 1-isotetradecanoyl-sn-glycerol 3-phosphate (12-methyl-tridecanoyl, iso-C14) + Coenzyme A  (cytosol)
   Genes: SFAG_RS14540 and SFAG_RS13835

80. isotetradecanoyl-1-acylglycerol-3-phosphate O-acyltransferase, EC 2.3.1.51
   1-isotetradecanoyl-sn-glycerol 3-phosphate (12-methyl-tridecanoyl, iso-C14) + fa1coa,Iso-C14:0 CoA Isotetradecanoyl-CoA => Coenzyme A + proton + 1,2-diisotetradecanoyl-sn-glycerol 3-phosphate (12-methyl-tridecanoyl, iso-C14)  (cytosol)
   Genes: SFAG_RS16300

81. isotetradecanoyl-phosphatidate cytidylyltransferase, EC 2.7.7.41
   CTP + proton + 1,2-diisotetradecanoyl-sn-glycerol 3-phosphate (12-methyl-tridecanoyl, iso-C14) => CDP-1,2-diisotetradecanoylglycerol (12-methyl-tridecanoyl, iso-C14) + Diphosphate  (cytosol)
   Genes: SFAG_RS14000